Pathway: Lipopolysaccharide biosynthesis - Campylobacter fetus subsp. fetus 82-40
KEGG pathway cff00540
Organism: Campylobacter fetus subsp. fetus 82-40 (Prokaryotes > Bacteria > Campylobacterota > Campylobacter)
Genes are placed on KEGG's reference pathway by orthology. The organism may not use every step.
Class: Metabolism > Glycan biosynthesis and metabolism

KDO2-lipid A biosynthesis, Raetz pathway, LpxL-LpxM type (module M00060, partly present)
(1) UDP-N-acetyl-alpha-D-glucosamine => UDP-3-O-(3-hydroxytetradecanoyl)-N-acetylglucosamine. (3R)-3-Hydroxytetradecanoyl-[acyl-carrier protein] + UDP-N-acetyl-alpha-D-glucosamine <=> Acyl-carrier protein + UDP-3-O-(3-hydroxytetradecanoyl)-N-acetylglucosamine (R04567, EC 2.3.1.129). Catalysed by UDP-N-acetylglucosamine acyltransferase: lpxA (CFF8240_0315).
(2) UDP-3-O-(3-hydroxytetradecanoyl)-N-acetylglucosamine => UDP-3-O-(3-hydroxytetradecanoyl)-D-glucosamine. UDP-3-O-(3-hydroxytetradecanoyl)-N-acetylglucosamine + H2O <=> UDP-3-O-(3-hydroxytetradecanoyl)-D-glucosamine + Acetate (R04587, EC 3.5.1.108). Catalysed by UDP-3-O-[3-hydroxymyristoyl] N-acetylglucosamine deacetylase: lpxC (CFF8240_1497).
(3) UDP-3-O-(3-hydroxytetradecanoyl)-D-glucosamine => UDP-2,3-bis(3-hydroxytetradecanoyl)glucosamine. UDP-3-O-(3-hydroxytetradecanoyl)-D-glucosamine + (3R)-3-Hydroxytetradecanoyl-[acyl-carrier protein] <=> UDP-2,3-bis(3-hydroxytetradecanoyl)glucosamine + Acyl-carrier protein (R04550, EC 2.3.1.191). Catalysed by UDP-3-O-[3-hydroxymyristoyl] glucosamine N-acyltransferase: lpxD (CFF8240_0818).
(4) UDP-2,3-bis(3-hydroxytetradecanoyl)glucosamine => Lipid X. UDP-2,3-bis(3-hydroxytetradecanoyl)glucosamine + H2O <=> UMP + Lipid X (R04549, EC 3.6.1.54). Catalysed by UDP-2,3-diacylglucosamine hydrolase: CFF8240_0329.
(5) UDP-2,3-bis(3-hydroxytetradecanoyl)glucosamine + Lipid X => Lipid A disaccharide. UDP-2,3-bis(3-hydroxytetradecanoyl)glucosamine + Lipid X <=> UDP + Lipid A disaccharide (R04606, EC 2.4.1.182). Catalysed by lipid-A-disaccharide synthase: lpxB (CFF8240_0326).
(6) Lipid A disaccharide => 2,3,2'3'-Tetrakis(3-hydroxytetradecanoyl)-D-glucosaminyl-1,6-beta-D-glucosamine 1,4'-bisphosphate. ATP + Lipid A disaccharide <=> ADP + 2,3,2'3'-Tetrakis(3-hydroxytetradecanoyl)-D-glucosaminyl-1,6-beta-D-glucosamine 1,4'-bisphosphate (R04657, EC 2.7.1.130). Catalysed by tetraacyldisaccharide 4'-kinase: lpxK (CFF8240_1080).
(7) 2,3,2'3'-Tetrakis(3-hydroxytetradecanoyl)-D-glucosaminyl-1,6-beta-D-glucosamine 1,4'-bisphosphate => 3-Deoxy-D-manno-octulosonyl-lipid IV(A). 2,3,2'3'-Tetrakis(3-hydroxytetradecanoyl)-D-glucosaminyl-1,6-beta-D-glucosamine 1,4'-bisphosphate + CMP-3-deoxy-D-manno-octulosonate <=> 3-Deoxy-D-manno-octulosonyl-lipid IV(A) + CMP (R04658, EC 2.4.99.12). Catalysed by 3-deoxy-D-manno-octulosonic-acid transferase: CFF8240_1043.
(8) 3-Deoxy-D-manno-octulosonyl-lipid IV(A) => KDO2-lipid IVA. 3-Deoxy-D-manno-octulosonyl-lipid IV(A) + CMP-3-deoxy-D-manno-octulosonate <=> KDO2-lipid IVA + CMP (R05074, EC 2.4.99.13). Catalysed by 3-deoxy-D-manno-octulosonic-acid transferase: CFF8240_1043.
(9) KDO2-lipid IVA => Lauroyl-KDO2-lipid IV(A). Dodecanoyl-[acyl-carrier protein] + KDO2-lipid IVA <=> Lauroyl-KDO2-lipid IV(A) + Acyl-carrier protein (R05146, EC 2.3.1.241). Catalysed by Kdo2-lipid IVA lauroyltransferase/acyltransferase: CFF8240_1400.
(10) Lauroyl-KDO2-lipid IV(A) => KDO2-lipid A. Reaction R05075. No gene is listed for this step.

Further reactions
  1-Dephospho-KDO2-lipid A => 1-PEtN-KDO2-lipid A. Phosphatidylethanolamine + 1-Dephospho-KDO2-lipid A <=> Diacylglycerol + 1-PEtN-KDO2-lipid A (R12202, EC 2.7.8.43). Catalysed by lipid A ethanolaminephosphotransferase: CFF8240_1723.
  KDO2-lipid A => KDO2-lipid A 1-(2-aminoethyl diphosphate). Phosphatidylethanolamine + KDO2-lipid A <=> Diacylglycerol + KDO2-lipid A 1-(2-aminoethyl diphosphate) (R11555, EC 2.7.8.43). Catalysed by lipid A ethanolaminephosphotransferase: CFF8240_1723.
  KDO2-lipid A 1-(2-aminoethyl diphosphate) => KDO2-lipid A 1,4'-bis(2-aminoethyl diphosphate). Phosphatidylethanolamine + KDO2-lipid A 1-(2-aminoethyl diphosphate) <=> Diacylglycerol + KDO2-lipid A 1,4'-bis(2-aminoethyl diphosphate) (R11557, EC 2.7.8.43). Catalysed by lipid A ethanolaminephosphotransferase: CFF8240_1723.
  D-Arabinose 5-phosphate => 3-Deoxy-D-manno-octulosonate 8-phosphate. 3-Deoxy-D-manno-octulosonate 8-phosphate + Orthophosphate <=> Phosphoenolpyruvate + D-Arabinose 5-phosphate + H2O (R03254, EC 2.5.1.55). Catalysed by 2-dehydro-3-deoxyphosphooctonate aldolase (KDO 8-P synthase): kdsA (CFF8240_1337).
  3-Deoxy-D-manno-octulosonate 8-phosphate => 3-Deoxy-D-manno-octulosonate. 3-Deoxy-D-manno-octulosonate 8-phosphate + H2O <=> 3-Deoxy-D-manno-octulosonate + Orthophosphate (R03350, EC 3.1.3.45). Catalysed by 3-deoxy-D-manno-octulosonate 8-phosphate phosphatase (KDO 8-P phosphatase): CFF8240_1188.
  3-Deoxy-D-manno-octulosonate => CMP-3-deoxy-D-manno-octulosonate. CTP + 3-Deoxy-D-manno-octulosonate <=> Diphosphate + CMP-3-deoxy-D-manno-octulosonate (R03351, EC 2.7.7.38). Catalysed by 3-deoxy-manno-octulosonate cytidylyltransferase (CMP-KDO synthetase): kdsB (CFF8240_1083).
  Sedoheptulose 7-phosphate <=> D-glycero-beta-D-manno-Heptose 7-phosphate (R05645, EC 5.3.1.28). Catalysed by D-sedoheptulose 7-phosphate isomerase: gmhA (CFF8240_1410).
  D-glycero-beta-D-manno-Heptose 7-phosphate => D-glycero-beta-D-manno-Heptose 1,7-bisphosphate. ATP + D-glycero-beta-D-manno-Heptose 7-phosphate <=> ADP + D-glycero-beta-D-manno-Heptose 1,7-bisphosphate (R05646, EC 2.7.1.167). Catalysed by D-beta-D-heptose 7-phosphate kinase / D-beta-D-heptose 1-phosphate adenosyltransferase: CFF8240_1413.
  D-glycero-beta-D-manno-Heptose 1,7-bisphosphate => D-glycero-beta-D-manno-Heptose 1-phosphate. D-glycero-beta-D-manno-Heptose 1,7-bisphosphate + H2O <=> D-glycero-beta-D-manno-Heptose 1-phosphate + Orthophosphate (R05647, EC 3.1.3.82). Catalysed by D-glycero-D-manno-heptose 1,7-bisphosphate phosphatase: CFF8240_1415.
  D-glycero-beta-D-manno-Heptose 1-phosphate => ADP-D-glycero-beta-D-manno-heptose. ATP + D-glycero-beta-D-manno-Heptose 1-phosphate <=> Diphosphate + ADP-D-glycero-beta-D-manno-heptose (R05644, EC 2.7.7.70). Catalysed by D-beta-D-heptose 7-phosphate kinase / D-beta-D-heptose 1-phosphate adenosyltransferase: CFF8240_1413.
  ADP-D-glycero-beta-D-manno-heptose <=> ADP-L-glycero-beta-D-manno-heptose (R05176, EC 5.1.3.20). Catalysed by ADP-L-glycero-D-manno-heptose 6-epimerase: rfaD (CFF8240_1414).
  Sedoheptulose 7-phosphate <=> D-glycero-alpha-D-manno-Heptose 7-phosphate (R09769, EC 5.3.1.28). Catalysed by D-sedoheptulose 7-phosphate isomerase: gmhA.
  D-glycero-alpha-D-manno-Heptose 1,7-bisphosphate => D-glycero-alpha-D-manno-Heptose 1-phosphate. D-glycero-alpha-D-manno-Heptose 1,7-bisphosphate + H2O <=> D-glycero-alpha-D-manno-Heptose 1-phosphate + Orthophosphate (R09771, EC 3.1.3.83). Catalysed by D-glycero-D-manno-heptose 1,7-bisphosphate phosphatase: CFF8240_1415.
  Octadecanoyl-[acyl-carrier protein] + H. pylori KDO2-lipid IVA <=> Stearoyl-KDO2-lipid IVA + Acyl-carrier protein (R12193, EC 2.3.1.-). Catalysed by Kdo2-lipid IVA lauroyltransferase/acyltransferase: CFF8240_1400.
  D-Arabinose 5-phosphate <=> D-Ribulose 5-phosphate (R01530, EC 5.3.1.13). Catalysed by arabinose-5-phosphate isomerase: CFF8240_1810.
  3-Deoxy-D-manno-octulosonyl-lipid IV(A) + CMP-3-deoxy-D-manno-octulosonate <=> Di[3-deoxy-D-manno-octulosonyl]-lipid IV(A) + CMP (R06285, EC 2.4.99.13). Catalysed by 3-deoxy-D-manno-octulosonic-acid transferase: CFF8240_1043.

Other genes on the map
  rfaC (CFF8240_1399): lipopolysaccharide heptosyltransferase I [K02841; EC 2.4.99.23]
  rfaF (CFF8240_1411): lipopolysaccharide heptosyltransferase II [K02843; EC 2.4.99.24]
  CFF8240_1607: putative ADP-heptose--lipopolysaccharide heptosyltransferase II [K02843; EC 2.4.99.24]
  CFF8240_1403: putative heptosyltransferase III waaq [K02849; EC 2.4.99.25]
  CFF8240_1407: glycosyl transferase, family 9 [K02849; EC 2.4.99.25]
  CFF8240_1409: WabG [K02844; EC 2.4.1.-]
  CFF8240_1408: hypothetical protein [K02847; EC 2.4.99.26]
